Metabolic pathways - Pontivivens nitratireducens (part 2 of 8)
KEGG pathway mon01100
Organism: Pontivivens nitratireducens (Prokaryotes > Bacteria > Alphaproteobacteria > Pontivivens)
Projected from a reference pathway through KEGG orthologs, so not all of it need apply to this organism.

De novo purine biosynthesis, PRPP + glutamine => IMP (module M00048, complete in this genome)
9) 1-(5'-Phosphoribosyl)-5-amino-4-(N-succinocarboxamide)-imidazole <=> 1-(5'-Phosphoribosyl)-5-amino-4-imidazolecarboxamide. 1-(5'-Phosphoribosyl)-5-amino-4-(N-succinocarboxamide)-imidazole <=> Fumarate + 1-(5'-Phosphoribosyl)-5-amino-4-imidazolecarboxamide (R04559, EC 4.3.2.2). Catalysed by adenylosuccinate lyase: G8E03_10325.
10) 1-(5'-Phosphoribosyl)-5-amino-4-imidazolecarboxamide <=> 1-(5'-Phosphoribosyl)-5-formamido-4-imidazolecarboxamide. 10-Formyltetrahydrofolate + 1-(5'-Phosphoribosyl)-5-amino-4-imidazolecarboxamide <=> Tetrahydrofolate + 1-(5'-Phosphoribosyl)-5-formamido-4-imidazolecarboxamide (R04560, EC 2.1.2.3). Catalysed by phosphoribosylaminoimidazolecarboxamide formyltransferase / IMP cyclohydrolase: purH (G8E03_02850).
11) 1-(5'-Phosphoribosyl)-5-formamido-4-imidazolecarboxamide <=> IMP. IMP + H2O <=> 1-(5'-Phosphoribosyl)-5-formamido-4-imidazolecarboxamide (R01127, EC 3.5.4.10). Catalysed by phosphoribosylaminoimidazolecarboxamide formyltransferase / IMP cyclohydrolase: purH.

Cobalamin biosynthesis, aerobic, uroporphyrinogen III => precorrin 2 => cobyrinate a,c-diamide (module M00925, complete in this genome)
1) Uroporphyrinogen III <=> Precorrin 2. 2 S-Adenosyl-L-methionine + Uroporphyrinogen III <=> 2 S-Adenosyl-L-homocysteine + Precorrin 2 (R03194, EC 2.1.1.107). Catalysed by uroporphyrin-III C-methyltransferase / precorrin-2 dehydrogenase / sirohydrochlorin ferrochelatase: cobA (G8E03_06560), cobA (G8E03_08945); uroporphyrin-III C-methyltransferase: cobA (G8E03_05215).
2) Precorrin 2 <=> Precorrin 3A. S-Adenosyl-L-methionine + Precorrin 2 <=> S-Adenosyl-L-homocysteine + Precorrin 3A + H+ (R03948, EC 2.1.1.130). Catalysed by precorrin-2/cobalt-factor-2 C20-methyltransferase: cobI (G8E03_05180).
3) Precorrin 3A <=> Precorrin 3B. Precorrin 3A + Oxygen + NADH + H+ <=> Precorrin 3B + NAD+ + H2O (R05217, EC 1.14.13.83). Catalysed by precorrin-3B synthase: G8E03_05170.
4) Precorrin 3B <=> Precorrin 4. S-Adenosyl-L-methionine + Precorrin 3B <=> S-Adenosyl-L-homocysteine + Precorrin 4 (R05180, EC 2.1.1.131). Catalysed by precorrin-3B C17-methyltransferase / cobalt-factor III methyltransferase: cobJ (G8E03_05185).
5) Precorrin 4 <=> Precorrin 5. S-Adenosyl-L-methionine + Precorrin 4 <=> S-Adenosyl-L-homocysteine + Precorrin 5 (R05181, EC 2.1.1.133). Catalysed by precorrin-4/cobalt-precorrin-4 C11-methyltransferase: cobM (G8E03_05205).
6) Precorrin 5 <=> Precorrin 6X. Precorrin 6X + Acetate + S-Adenosyl-L-homocysteine <=> Precorrin 5 + S-Adenosyl-L-methionine + H2O (R05219, EC 2.1.1.152). Catalysed by precorrin-6A synthase: G8E03_05225.
7) Precorrin 6X <=> Precorrin 6Y. Precorrin 6Y + NADP+ <=> Precorrin 6X + NADPH + H+ (R05150, EC 1.3.1.54). Catalysed by precorrin-6A/cobalt-precorrin-6A reductase: G8E03_05190.
8) Precorrin 6Y <=> Precorrin 8X. 2 S-Adenosyl-L-methionine + Precorrin 6Y <=> 2 S-Adenosyl-L-homocysteine + Precorrin 8X + CO2 (R05149, EC 2.1.1.132). Catalysed by precorrin-6B C5,15-methyltransferase / cobalt-precorrin-6B C5,C15-methyltransferase: cbiE (G8E03_05195).
9) Precorrin 8X <=> Hydrogenobyrinate (R05177, EC 5.4.99.61). Catalysed by precorrin-8X/cobalt-precorrin-8 methylmutase: G8E03_05175.
10) Hydrogenobyrinate <=> Hydrogenobyrinate a,c diamide. Hydrogenobyrinate + 2 L-Glutamine + 2 ATP + 2 H2O <=> Hydrogenobyrinate a,c diamide + 2 Orthophosphate + 2 L-Glutamate + 2 ADP (R05224, EC 6.3.5.9). Catalysed by cobyrinic acid a,c-diamide synthase: G8E03_05210.
11) Hydrogenobyrinate a,c diamide <=> Cob(II)yrinate a,c diamide. Hydrogenobyrinate a,c diamide + Cobalt ion + ATP + H2O <=> Cob(II)yrinate a,c diamide + Orthophosphate + ADP + H+ (R05227, EC 6.6.1.2). Catalysed by cobaltochelatase CobN: cobN (G8E03_05165); cobaltochelatase CobS: cobS (G8E03_13910); cobaltochelatase CobT: cobT (G8E03_13920).

Lysine biosynthesis, succinyl-DAP pathway, aspartate => lysine (module M00016, complete in this genome)
1) L-Aspartate <=> 4-Phospho-L-aspartate. ATP + L-Aspartate <=> ADP + 4-Phospho-L-aspartate (R00480, EC 2.7.2.4). Catalysed by aspartate kinase: G8E03_03485, G8E03_04080.
2) 4-Phospho-L-aspartate <=> L-Aspartate 4-semialdehyde. L-Aspartate 4-semialdehyde + Orthophosphate + NADP+ <=> 4-Phospho-L-aspartate + NADPH + H+ (R02291, EC 1.2.1.11). Catalysed by aspartate-semialdehyde dehydrogenase: G8E03_01310.
3) L-Aspartate 4-semialdehyde <=> (2S,4S)-4-Hydroxy-2,3,4,5-tetrahydrodipicolinate. L-Aspartate 4-semialdehyde + Pyruvate <=> (2S,4S)-4-Hydroxy-2,3,4,5-tetrahydrodipicolinate + H2O (R10147, EC 4.3.3.7). Catalysed by 4-hydroxy-tetrahydrodipicolinate synthase: G8E03_04525, G8E03_13240.
4) (2S,4S)-4-Hydroxy-2,3,4,5-tetrahydrodipicolinate <=> 2,3,4,5-Tetrahydrodipicolinate. 2,3,4,5-Tetrahydrodipicolinate + NAD+ + H2O <=> (2S,4S)-4-Hydroxy-2,3,4,5-tetrahydrodipicolinate + NADH + H+ (R04198, EC 1.17.1.8). Catalysed by 4-hydroxy-tetrahydrodipicolinate reductase: G8E03_04590. Alternatively: 2,3,4,5-Tetrahydrodipicolinate + NADP+ + H2O <=> (2S,4S)-4-Hydroxy-2,3,4,5-tetrahydrodipicolinate + NADPH + H+ (R04199, EC 1.17.1.8). Catalysed by 4-hydroxy-tetrahydrodipicolinate reductase: G8E03_04590.
5) 2,3,4,5-Tetrahydrodipicolinate <=> N-Succinyl-2-L-amino-6-oxoheptanedioate. Succinyl-CoA + 2,3,4,5-Tetrahydrodipicolinate + H2O <=> CoA + N-Succinyl-2-L-amino-6-oxoheptanedioate (R04365, EC 2.3.1.117). Catalysed by 2,3,4,5-tetrahydropyridine-2,6-dicarboxylate N-succinyltransferase: dapD (G8E03_09240).
6) N-Succinyl-2-L-amino-6-oxoheptanedioate <=> N-Succinyl-LL-2,6-diaminoheptanedioate. N-Succinyl-LL-2,6-diaminoheptanedioate + 2-Oxoglutarate <=> N-Succinyl-2-L-amino-6-oxoheptanedioate + L-Glutamate (R04475, EC 2.6.1.17). Catalysed by acetylornithine/N-succinyldiaminopimelate aminotransferase: G8E03_00855.
7) N-Succinyl-LL-2,6-diaminoheptanedioate <=> LL-2,6-Diaminoheptanedioate. N-Succinyl-LL-2,6-diaminoheptanedioate + H2O <=> Succinate + LL-2,6-Diaminoheptanedioate (R02734, EC 3.5.1.18). Catalysed by succinyl-diaminopimelate desuccinylase: G8E03_01780, dapE (G8E03_09265).
8) LL-2,6-Diaminoheptanedioate <=> meso-2,6-Diaminoheptanedioate (R02735, EC 5.1.1.7). Catalysed by diaminopimelate epimerase: G8E03_11205.
9) meso-2,6-Diaminoheptanedioate <=> L-Lysine. meso-2,6-Diaminoheptanedioate <=> L-Lysine + CO2 (R00451, EC 4.1.1.20). Catalysed by diaminopimelate decarboxylase: lysA (G8E03_06185).

Cobalamin biosynthesis, cobyrinate a,c-diamide => cobalamin (module M00122, complete in this genome)
1) Cob(II)yrinate a,c diamide <=> Adenosyl cobyrinate a,c diamide. 2 ATP + 2 Cob(II)yrinate a,c diamide + [Reduced NADPH---hemoprotein reductase] <=> 2 Triphosphate + 2 Adenosyl cobyrinate a,c diamide + [Oxidized NADPH---hemoprotein reductase] (R12184, EC 2.5.1.17). Catalysed by cob(I)alamin adenosyltransferase: G8E03_13570; cob(I)alamin adenosyltransferase: cobO (G8E03_05230), G8E03_13850.
2) Adenosyl cobyrinate a,c diamide <=> Adenosyl cobyrinate hexaamide. Adenosyl cobyrinate a,c diamide + 4 L-Glutamine + 4 ATP + 4 H2O <=> Adenosyl cobyrinate hexaamide + 4 L-Glutamate + 4 Orthophosphate + 4 ADP (R05225, EC 6.3.5.10). Catalysed by adenosylcobyric acid synthase: G8E03_13845.
3) Adenosyl cobyrinate hexaamide <=> Adenosyl cobinamide. ATP + Adenosyl cobyrinate hexaamide + (R)-1-Aminopropan-2-ol <=> ADP + Orthophosphate + Adenosyl cobinamide (R07302, EC 6.3.1.10). Catalysed by cobalamin biosynthesis protein CobC: G8E03_14070; adenosylcobinamide-phosphate synthase: G8E03_14075.
4) Adenosyl cobinamide <=> Adenosyl cobinamide phosphate. Adenosyl cobinamide + ATP <=> Adenosyl cobinamide phosphate + ADP (R05221, EC 2.7.1.156). Catalysed by adenosylcobinamide kinase / adenosylcobinamide-phosphate guanylyltransferase: cobU (G8E03_14315). Alternatively: Adenosyl cobinamide + GTP <=> Adenosyl cobinamide phosphate + GDP (R06558, EC 2.7.1.156). Catalysed by adenosylcobinamide kinase / adenosylcobinamide-phosphate guanylyltransferase: cobU.
  Alternative to steps 3-4: Adenosyl cobyrinate hexaamide <=> Adenosyl cobinamide phosphate. Adenosyl cobyrinate hexaamide + D-1-Aminopropan-2-ol O-phosphate + ATP <=> Adenosyl cobinamide phosphate + ADP + Orthophosphate (R06529, EC 6.3.1.10). Catalysed by cobalamin biosynthesis protein CobC: G8E03_14070; adenosylcobinamide-phosphate synthase: G8E03_14075.
5) Adenosyl cobinamide phosphate <=> Adenosine-GDP-cobinamide. Adenosyl cobinamide phosphate + GTP <=> Adenosine-GDP-cobinamide + Diphosphate (R05222, EC 2.7.7.62). Catalysed by adenosylcobinamide kinase / adenosylcobinamide-phosphate guanylyltransferase: cobU.
6) New starting compound: Dimethylbenzimidazole <=> N1-(5-Phospho-alpha-D-ribosyl)-5,6-dimethylbenzimidazole. Nicotinate D-ribonucleotide + Dimethylbenzimidazole <=> Nicotinate + N1-(5-Phospho-alpha-D-ribosyl)-5,6-dimethylbenzimidazole + H+ (R04148, EC 2.4.2.21). Catalysed by nicotinate-nucleotide--dimethylbenzimidazole phosphoribosyltransferase: cobT (G8E03_08820).
7) N1-(5-Phospho-alpha-D-ribosyl)-5,6-dimethylbenzimidazole <=> alpha-Ribazole. N1-(5-Phospho-alpha-D-ribosyl)-5,6-dimethylbenzimidazole + H2O <=> alpha-Ribazole + Orthophosphate (R04594, EC 3.1.3.73). Catalysed by alpha-ribazole phosphatase: G8E03_14310.
8) Adenosine-GDP-cobinamide + alpha-Ribazole <=> Cobamide coenzyme. Cobamide coenzyme + GMP <=> Adenosine-GDP-cobinamide + alpha-Ribazole (R05223, EC 2.7.8.26). Catalysed by adenosylcobinamide-GDP ribazoletransferase: G8E03_08815.

Gluconeogenesis, oxaloacetate => fructose-6P (module M00003, complete in this genome)
1) Oxaloacetate <=> Phosphoenolpyruvate. ATP + Oxaloacetate <=> ADP + Phosphoenolpyruvate + CO2 (R00341, EC 4.1.1.49). Catalysed by phosphoenolpyruvate carboxykinase (ATP): G8E03_13640.
2) Phosphoenolpyruvate <=> 2-Phospho-D-glycerate. 2-Phospho-D-glycerate <=> Phosphoenolpyruvate + H2O (R00658, EC 4.2.1.11). Catalysed by enolase 1/2/3: eno (G8E03_10335).
3) 2-Phospho-D-glycerate <=> 3-Phospho-D-glycerate (R01518, EC 5.4.2.12). Catalysed by 2,3-bisphosphoglycerate-independent phosphoglycerate mutase: G8E03_13090.
4) 3-Phospho-D-glycerate <=> 3-Phospho-D-glyceroyl phosphate. ATP + 3-Phospho-D-glycerate <=> ADP + 3-Phospho-D-glyceroyl phosphate (R01512, EC 2.7.2.3). Catalysed by phosphoglycerate kinase: G8E03_11435.
5) 3-Phospho-D-glyceroyl phosphate <=> D-Glyceraldehyde 3-phosphate. D-Glyceraldehyde 3-phosphate + Orthophosphate + NAD+ <=> 3-Phospho-D-glyceroyl phosphate + NADH + H+ (R01061, EC 1.2.1.12). Catalysed by glyceraldehyde 3-phosphate dehydrogenase (phosphorylating): gap (G8E03_11145).
6) D-Glyceraldehyde 3-phosphate <=> Glycerone phosphate (R01015, EC 5.3.1.1). Catalysed by triosephosphate isomerase (TIM): G8E03_08185.
7) Glycerone phosphate + D-Glyceraldehyde 3-phosphate <=> D-Fructose 1,6-bisphosphate. D-Fructose 1,6-bisphosphate <=> Glycerone phosphate + D-Glyceraldehyde 3-phosphate (R01068, EC 4.1.2.13). Catalysed by fructose-bisphosphate aldolase, class I: G8E03_11440.
8) D-Fructose 1,6-bisphosphate <=> D-Fructose 6-phosphate. D-Fructose 1,6-bisphosphate + H2O <=> D-Fructose 6-phosphate + Orthophosphate (R00762, EC 3.1.3.11). Catalysed by fructose-1,6-bisphosphatase II / sedoheptulose-1,7-bisphosphatase: glpX (G8E03_14670).

Methionine biosynthesis, aspartate => homoserine => methionine (module M00017, complete in this genome)
1) L-Aspartate <=> 4-Phospho-L-aspartate. Reaction R00480 (G8E03_03485, G8E03_04080), as in step 1 of module M00016.
2) 4-Phospho-L-aspartate <=> L-Aspartate 4-semialdehyde. Reaction R02291 (G8E03_01310), as in step 2 of module M00016.
3) L-Aspartate 4-semialdehyde <=> L-Homoserine. L-Homoserine + NAD+ <=> L-Aspartate 4-semialdehyde + NADH + H+ (R01773, EC 1.1.1.3). Catalysed by homoserine dehydrogenase: G8E03_05430. Alternatively: L-Homoserine + NADP+ <=> L-Aspartate 4-semialdehyde + NADPH + H+ (R01775, EC 1.1.1.3). Catalysed by homoserine dehydrogenase: G8E03_05430.
4) L-Homoserine <=> O-Succinyl-L-homoserine. Succinyl-CoA + L-Homoserine <=> CoA + O-Succinyl-L-homoserine (R01777, EC 2.3.1.46). Catalysed by homoserine O-succinyltransferase/O-acetyltransferase: G8E03_11250.
5) O-Succinyl-L-homoserine <=> L-Cystathionine. O-Succinyl-L-homoserine + L-Cysteine <=> L-Cystathionine + Succinate (R03260, EC 2.5.1.48). Catalysed by cystathionine gamma-synthase: G8E03_11010.
6) From the product of step 3: L-Homoserine <=> O-Phospho-L-homoserine. Reaction R01771. No gene is listed for this step.
7) O-Phospho-L-homoserine <=> L-Cystathionine. Reaction R13363. No gene is listed for this step.
8) L-Cystathionine <=> L-Homocysteine. L-Cystathionine + H2O <=> L-Homocysteine + Ammonia + Pyruvate (R01286, EC 4.4.1.13). Catalysed by cysteine-S-conjugate beta-lyase: G8E03_13780.
9) L-Homocysteine <=> L-Methionine. 5-Methyltetrahydrofolate + L-Homocysteine <=> Tetrahydrofolate + L-Methionine (R00946, EC 2.1.1.13). Catalysed by 5-methyltetrahydrofolate--homocysteine methyltransferase: bmt (G8E03_09940), G8E03_11055.

Shikimate pathway, phosphoenolpyruvate + erythrose-4P => chorismate (module M00022, complete in this genome)
1) Phosphoenolpyruvate + D-Erythrose 4-phosphate <=> 2-Dehydro-3-deoxy-D-arabino-heptonate 7-phosphate. Phosphoenolpyruvate + D-Erythrose 4-phosphate + H2O <=> 2-Dehydro-3-deoxy-D-arabino-heptonate 7-phosphate + Orthophosphate (R01826, EC 2.5.1.54). Catalysed by 3-deoxy-7-phosphoheptulonate synthase: G8E03_08515.
2) 2-Dehydro-3-deoxy-D-arabino-heptonate 7-phosphate <=> 3-Dehydroquinate. 2-Dehydro-3-deoxy-D-arabino-heptonate 7-phosphate <=> 3-Dehydroquinate + Orthophosphate (R03083, EC 4.2.3.4). Catalysed by 3-dehydroquinate synthase: G8E03_10750.
3) 3-Dehydroquinate <=> 3-Dehydroshikimate. 3-Dehydroquinate <=> 3-Dehydroshikimate + H2O (R03084, EC 4.2.1.10). Catalysed by 3-dehydroquinate dehydratase II: aroQ (G8E03_12680).
4) 3-Dehydroshikimate <=> Shikimate. Shikimate + NADP+ <=> 3-Dehydroshikimate + NADPH + H+ (R02413, EC 1.1.1.25). Catalysed by shikimate dehydrogenase: G8E03_02960.
5) Shikimate <=> Shikimate 3-phosphate. ATP + Shikimate <=> ADP + Shikimate 3-phosphate (R02412, EC 2.7.1.71). Catalysed by shikimate kinase: G8E03_10755.
6) Shikimate 3-phosphate <=> 5-O-(1-Carboxyvinyl)-3-phosphoshikimate. Phosphoenolpyruvate + Shikimate 3-phosphate <=> Orthophosphate + 5-O-(1-Carboxyvinyl)-3-phosphoshikimate (R03460, EC 2.5.1.19). Catalysed by 3-phosphoshikimate 1-carboxyvinyltransferase: aroA (G8E03_14570).
7) 5-O-(1-Carboxyvinyl)-3-phosphoshikimate <=> Chorismate. 5-O-(1-Carboxyvinyl)-3-phosphoshikimate <=> Chorismate + Orthophosphate (R01714, EC 4.2.3.5). Catalysed by chorismate synthase: aroC (G8E03_01500).

UDP-MurNAc biosynthesis, Fru-6P => UDP-MurNAc (module M00995, complete in this genome)
1) D-Fructose 6-phosphate <=> D-Glucosamine 6-phosphate. L-Glutamine + D-Fructose 6-phosphate <=> L-Glutamate + D-Glucosamine 6-phosphate (R00768, EC 2.6.1.16). Catalysed by glutamine---fructose-6-phosphate transaminase (isomerizing): glmS (G8E03_07885).
2) D-Glucosamine 6-phosphate <=> alpha-D-Glucosamine 1-phosphate. alpha-D-Glucosamine 1-phosphate <=> D-Glucosamine 6-phosphate (R02060, EC 5.4.2.10). Catalysed by phosphoglucosamine mutase: G8E03_09495.
3) alpha-D-Glucosamine 1-phosphate <=> N-Acetyl-alpha-D-glucosamine 1-phosphate. Acetyl-CoA + alpha-D-Glucosamine 1-phosphate <=> CoA + N-Acetyl-alpha-D-glucosamine 1-phosphate (R05332, EC 2.3.1.157). Catalysed by bifunctional UDP-N-acetylglucosamine pyrophosphorylase / glucosamine-1-phosphate N-acetyltransferase: glmU (G8E03_07890).
4) N-Acetyl-alpha-D-glucosamine 1-phosphate <=> UDP-N-acetyl-alpha-D-glucosamine. UTP + N-Acetyl-alpha-D-glucosamine 1-phosphate <=> Diphosphate + UDP-N-acetyl-alpha-D-glucosamine (R00416, EC 2.7.7.23). Catalysed by bifunctional UDP-N-acetylglucosamine pyrophosphorylase / glucosamine-1-phosphate N-acetyltransferase: glmU.
5) UDP-N-acetyl-alpha-D-glucosamine <=> UDP-N-acetyl-3-(1-carboxyvinyl)-D-glucosamine. Phosphoenolpyruvate + UDP-N-acetyl-alpha-D-glucosamine <=> UDP-N-acetyl-3-(1-carboxyvinyl)-D-glucosamine + Orthophosphate (R00660, EC 2.5.1.7). Catalysed by UDP-N-acetylglucosamine 1-carboxyvinyltransferase: murA (G8E03_13335).
6) UDP-N-acetyl-3-(1-carboxyvinyl)-D-glucosamine <=> UDP-N-acetylmuramate. UDP-N-acetylmuramate + NAD+ <=> UDP-N-acetyl-3-(1-carboxyvinyl)-D-glucosamine + NADH + H+ (R03191, EC 1.3.1.98). Catalysed by UDP-N-acetylmuramate dehydrogenase: murB (G8E03_06360). Alternatively: UDP-N-acetylmuramate + NADP+ <=> UDP-N-acetyl-3-(1-carboxyvinyl)-D-glucosamine + NADPH + H+ (R03192, EC 1.3.1.98). Catalysed by UDP-N-acetylmuramate dehydrogenase: murB.

Tryptophan biosynthesis, chorismate => tryptophan (module M00023, complete in this genome)
1) Chorismate <=> Anthranilate. Chorismate + Ammonia <=> Anthranilate + Pyruvate + H2O (R00985, EC 4.1.3.27). Catalysed by anthranilate synthase component I: G8E03_10800; anthranilate synthase component II: G8E03_10810. Alternatively: Chorismate + L-Glutamine <=> Anthranilate + Pyruvate + L-Glutamate (R00986, EC 4.1.3.27). Catalysed by anthranilate synthase component I: G8E03_10800; anthranilate synthase component II: G8E03_10810.
2) Anthranilate <=> N-(5-Phospho-D-ribosyl)anthranilate. N-(5-Phospho-D-ribosyl)anthranilate + Diphosphate <=> Anthranilate + 5-Phospho-alpha-D-ribose 1-diphosphate (R01073, EC 2.4.2.18). Catalysed by anthranilate phosphoribosyltransferase: trpD (G8E03_10815).
3) N-(5-Phospho-D-ribosyl)anthranilate <=> 1-(2-Carboxyphenylamino)-1-deoxy-D-ribulose 5-phosphate (R03509, EC 5.3.1.24). Catalysed by phosphoribosylanthranilate isomerase: G8E03_14540.
4) 1-(2-Carboxyphenylamino)-1-deoxy-D-ribulose 5-phosphate <=> Indoleglycerol phosphate. 1-(2-Carboxyphenylamino)-1-deoxy-D-ribulose 5-phosphate <=> Indoleglycerol phosphate + CO2 + H2O (R03508, EC 4.1.1.48). Catalysed by indole-3-glycerol phosphate synthase: trpC (G8E03_10825).
5) Indoleglycerol phosphate <=> L-Tryptophan. L-Serine + Indoleglycerol phosphate <=> L-Tryptophan + D-Glyceraldehyde 3-phosphate + H2O (R02722, EC 4.2.1.20). Catalysed by tryptophan synthase alpha chain: G8E03_14510; tryptophan synthase beta chain: trpB (G8E03_14535).

Ornithine biosynthesis, glutamate => ornithine (module M00028, complete in this genome)
1) L-Glutamate <=> N-Acetyl-L-glutamate. Acetyl-CoA + L-Glutamate <=> CoA + N-Acetyl-L-glutamate (R00259, EC 2.3.1.1). Catalysed by glutamate N-acetyltransferase / amino-acid N-acetyltransferase: argJ (G8E03_00335); N-acetylglutamate synthase: G8E03_04510.
2) N-Acetyl-L-glutamate <=> N-Acetyl-L-glutamate 5-phosphate. ATP + N-Acetyl-L-glutamate <=> ADP + N-Acetyl-L-glutamate 5-phosphate (R02649, EC 2.7.2.8). Catalysed by acetylglutamate kinase: argB (G8E03_05275).
3) N-Acetyl-L-glutamate 5-phosphate <=> N-Acetyl-L-glutamate 5-semialdehyde. N-Acetyl-L-glutamate 5-semialdehyde + Orthophosphate + NADP+ <=> N-Acetyl-L-glutamate 5-phosphate + NADPH + H+ (R03443, EC 1.2.1.38). Catalysed by N-acetyl-gamma-glutamyl-phosphate reductase: G8E03_09745.
4) N-Acetyl-L-glutamate 5-semialdehyde <=> N-Acetylornithine. N-Acetylornithine + 2-Oxoglutarate <=> N-Acetyl-L-glutamate 5-semialdehyde + L-Glutamate (R02283, EC 2.6.1.11). Catalysed by acetylornithine/N-succinyldiaminopimelate aminotransferase: G8E03_00855.
5) N-Acetylornithine <=> L-Ornithine. N-Acetylornithine + H2O <=> Acetate + L-Ornithine (R00669, EC 3.5.1.16). Catalysed by acetylornithine deacetylase: argE (G8E03_09420). Alternatively: N-Acetylornithine + L-Glutamate <=> L-Ornithine + N-Acetyl-L-glutamate (R02282, EC 2.3.1.35). Catalysed by glutamate N-acetyltransferase / amino-acid N-acetyltransferase: argJ.

Pyrimidine degradation, uracil => beta-alanine, thymine => 3-aminoisobutanoate (module M00046, complete in this genome)
1) Uracil <=> 5,6-Dihydrouracil. 5,6-Dihydrouracil + NAD+ <=> Uracil + NADH + H+ (R00977, EC 1.3.1.1). Catalysed by dihydropyrimidine dehydrogenase (NAD+) subunit PreT: G8E03_00135; dihydropyrimidine dehydrogenase (NAD+) subunit PreA: preA (G8E03_00130).
2) 5,6-Dihydrouracil <=> 3-Ureidopropionate. 5,6-Dihydrouracil + H2O <=> 3-Ureidopropionate (R02269, EC 3.5.2.2). Catalysed by dihydropyrimidinase: hydA (G8E03_00095).
3) 3-Ureidopropionate <=> beta-Alanine. 3-Ureidopropionate + H2O <=> beta-Alanine + CO2 + Ammonia (R00905, EC 3.5.1.6). Catalysed by beta-ureidopropionase / N-carbamoyl-L-amino-acid hydrolase: G8E03_00105.
4) New starting compound: Thymine <=> (R)-5,6-Dihydrothymine. (R)-5,6-Dihydrothymine + NAD+ <=> Thymine + NADH + H+ (R11026, EC 1.3.1.1). Catalysed by dihydropyrimidine dehydrogenase (NAD+) subunit PreT: G8E03_00135; dihydropyrimidine dehydrogenase (NAD+) subunit PreA: preA.
5) (R)-5,6-Dihydrothymine <=> (R)-3-Ureidoisobutyrate. (R)-5,6-Dihydrothymine + H2O <=> (R)-3-Ureidoisobutyrate (R03055, EC 3.5.2.2). Catalysed by dihydropyrimidinase: hydA.
6) (R)-3-Ureidoisobutyrate <=> (R)-3-Amino-2-methylpropanoate. (R)-3-Ureidoisobutyrate + H2O <=> (R)-3-Amino-2-methylpropanoate + CO2 + Ammonia (R04666, EC 3.5.1.6). Catalysed by beta-ureidopropionase / N-carbamoyl-L-amino-acid hydrolase: G8E03_00105.

Adenine ribonucleotide degradation, AMP => Urate (module M00958, complete in this genome)
1) AMP <=> IMP. Reaction R00181. No gene is listed for this step.
2) IMP <=> Inosine. IMP + H2O <=> Inosine + Orthophosphate (R01126, EC 3.1.3.5). Catalysed by 5'/3'-nucleotidase: surE (G8E03_09545); 5'-nucleotidase / UDP-sugar diphosphatase: G8E03_14205.
3) From the substrate of step 1: AMP <=> Adenosine. AMP + H2O <=> Adenosine + Orthophosphate (R00183, EC 3.1.3.5). Catalysed by 5'/3'-nucleotidase: surE; 5'-nucleotidase / UDP-sugar diphosphatase: G8E03_14205.
4) Adenosine <=> Inosine. Adenosine + H2O <=> Inosine + Ammonia (R01560, EC 3.5.4.4). Catalysed by adenosine deaminase: add (G8E03_05920); purine-nucleoside/S-methyl-5'-thioadenosine phosphorylase / adenosine deaminase: pgeF (G8E03_05575).
5) Inosine <=> Hypoxanthine. Inosine + Orthophosphate <=> Hypoxanthine + alpha-D-Ribose 1-phosphate (R01863, EC 2.4.2.1). Catalysed by purine-nucleoside phosphorylase: G8E03_05900; purine-nucleoside/S-methyl-5'-thioadenosine phosphorylase / adenosine deaminase: pgeF.
6) Hypoxanthine <=> Xanthine. Hypoxanthine + NAD+ + H2O <=> Xanthine + NADH + H+ (R01768, EC 1.17.1.4). Catalysed by xanthine dehydrogenase YagR molybdenum-binding subunit: G8E03_12720; xanthine dehydrogenase YagS FAD-binding subunit: G8E03_12715; xanthine dehydrogenase small subunit: xdhA (G8E03_06515); xanthine dehydrogenase large subunit: G8E03_06510; xanthine dehydrogenase YagT iron-sulfur-binding subunit: G8E03_12710.
7) Xanthine <=> Urate. Xanthine + NAD+ + H2O <=> Urate + NADH + H+ (R02103, EC 1.17.1.4). Catalysed by xanthine dehydrogenase YagR molybdenum-binding subunit: G8E03_12720; xanthine dehydrogenase YagS FAD-binding subunit: G8E03_12715; xanthine dehydrogenase small subunit: xdhA; xanthine dehydrogenase large subunit: G8E03_06510; xanthine dehydrogenase YagT iron-sulfur-binding subunit: G8E03_12710.

Guanine ribonucleotide biosynthesis, IMP => GDP,GTP (module M00050, complete in this genome)
1) IMP <=> Xanthosine 5'-phosphate. IMP + NAD+ + H2O <=> Xanthosine 5'-phosphate + NADH + H+ (R01130, EC 1.1.1.205). Catalysed by IMP dehydrogenase: guaB (G8E03_10010).
2) Xanthosine 5'-phosphate <=> GMP. ATP + Xanthosine 5'-phosphate + Ammonia <=> AMP + Diphosphate + GMP (R01230, EC 6.3.5.2). Catalysed by GMP synthase (glutamine-hydrolysing): guaA (G8E03_08175). Alternatively: ATP + Xanthosine 5'-phosphate + L-Glutamine + H2O <=> AMP + Diphosphate + GMP + L-Glutamate (R01231, EC 6.3.5.2). Catalysed by GMP synthase (glutamine-hydrolysing): guaA.
3) GMP <=> GDP. ATP + GMP <=> ADP + GDP (R00332, EC 2.7.4.8). Catalysed by guanylate kinase: gmk (G8E03_08535).
4) GDP <=> GTP. ATP + GDP <=> ADP + GTP (R00330, EC 2.7.4.6). Catalysed by nucleoside-diphosphate kinase: ndk (G8E03_10560).

Pyrimidine ribonucleotide biosynthesis, UMP => UDP/UTP,CDP/CTP (module M00052, complete in this genome)
1) UMP <=> UDP. ATP + UMP <=> ADP + UDP (R00158, EC 2.7.4.22). Catalysed by uridylate kinase: G8E03_10915.
2) UDP <=> UTP. ATP + UDP <=> ADP + UTP (R00156, EC 2.7.4.6). Catalysed by nucleoside-diphosphate kinase: ndk.
3) UTP <=> CTP. ATP + UTP + Ammonia <=> ADP + Orthophosphate + CTP (R00571, EC 6.3.4.2). Catalysed by CTP synthase: G8E03_11360. Alternatively: ATP + UTP + L-Glutamine + H2O <=> ADP + Orthophosphate + CTP + L-Glutamate (R00573, EC 6.3.4.2). Catalysed by CTP synthase: G8E03_11360.
4) CTP <=> CDP. ATP + CDP <=> ADP + CTP (R00570, EC 2.7.4.6). Catalysed by nucleoside-diphosphate kinase: ndk.

Ectoine biosynthesis, aspartate => ectoine (module M00033, complete in this genome)
1) L-Aspartate <=> 4-Phospho-L-aspartate. Reaction R00480 (G8E03_03485, G8E03_04080), as in step 1 of module M00016.
2) 4-Phospho-L-aspartate <=> L-Aspartate 4-semialdehyde. Reaction R02291 (G8E03_01310), as in step 2 of module M00016.
3) L-Aspartate 4-semialdehyde <=> L-2,4-Diaminobutanoate. L-Glutamate + L-Aspartate 4-semialdehyde <=> 2-Oxoglutarate + L-2,4-Diaminobutanoate (R06977, EC 2.6.1.76). Catalysed by diaminobutyrate-2-oxoglutarate transaminase: ectB (G8E03_03475); L-2,4-diaminobutyrate transaminase: G8E03_07590.
4) L-2,4-Diaminobutanoate <=> N(gamma)-Acetyldiaminobutyrate. L-2,4-Diaminobutanoate + Acetyl-CoA <=> N(gamma)-Acetyldiaminobutyrate + CoA (R06978, EC 2.3.1.178). Catalysed by L-2,4-diaminobutyric acid acetyltransferase: ectA (G8E03_03470).
5) N(gamma)-Acetyldiaminobutyrate <=> Ectoine. N(gamma)-Acetyldiaminobutyrate <=> H2O + Ectoine (R06979, EC 4.2.1.108). Catalysed by L-ectoine synthase: G8E03_03480.

NAD biosynthesis, aspartate => quinolinate => NAD (module M00115, complete in this genome)
1) L-Aspartate <=> Iminoaspartate. L-Aspartate + Oxygen <=> Iminoaspartate + Hydrogen peroxide (R00481, EC 1.4.3.16). Catalysed by L-aspartate oxidase: G8E03_09465.
2) Iminoaspartate <=> Quinolinate. Quinolinate + 2 H2O + Orthophosphate <=> Iminoaspartate + Glycerone phosphate (R04292, EC 2.5.1.72). Catalysed by quinolinate synthase: nadA (G8E03_09475).
3) Quinolinate <=> Nicotinate D-ribonucleotide. Nicotinate D-ribonucleotide + Diphosphate + CO2 <=> Quinolinate + 5-Phospho-alpha-D-ribose 1-diphosphate (R03348, EC 2.4.2.19). Catalysed by nicotinate-nucleotide pyrophosphorylase (carboxylating): nadC (G8E03_03850).
4) Nicotinate D-ribonucleotide <=> Deamino-NAD+. ATP + Nicotinate D-ribonucleotide <=> Diphosphate + Deamino-NAD+ (R03005, EC 2.7.7.18). Catalysed by nicotinate-nucleotide adenylyltransferase: G8E03_00575.
5) Deamino-NAD+ <=> NAD+. ATP + Deamino-NAD+ + Ammonia <=> AMP + Diphosphate + NAD+ (R00189, EC 6.3.1.5). Catalysed by NAD+ synthase: G8E03_03895.

Pentose phosphate pathway, non-oxidative phase, fructose-6P => ribose-5P (module M00007, complete in this genome)
1) D-Fructose 6-phosphate + D-Glyceraldehyde 3-phosphate <=> D-Erythrose 4-phosphate + D-Xylulose 5-phosphate (R01067, EC 2.2.1.1). Catalysed by transketolase: tkt (G8E03_11425).
2) D-Erythrose 4-phosphate + D-Fructose 6-phosphate <=> Sedoheptulose 7-phosphate + D-Glyceraldehyde 3-phosphate. Sedoheptulose 7-phosphate + D-Glyceraldehyde 3-phosphate <=> D-Erythrose 4-phosphate + D-Fructose 6-phosphate (R08575, EC 2.2.1.2). Catalysed by transaldolase: fsa (G8E03_14805).
3) Sedoheptulose 7-phosphate + D-Glyceraldehyde 3-phosphate <=> D-Ribose 5-phosphate + D-Xylulose 5-phosphate (R01641, EC 2.2.1.1). Catalysed by transketolase: tkt.
4) D-Xylulose 5-phosphate <=> D-Ribulose 5-phosphate. D-Ribulose 5-phosphate <=> D-Xylulose 5-phosphate (R01529, EC 5.1.3.1). Catalysed by ribulose-phosphate 3-epimerase: G8E03_10425.
5) D-Ribulose 5-phosphate <=> D-Ribose 5-phosphate. D-Ribose 5-phosphate <=> D-Ribulose 5-phosphate (R01056, EC 5.3.1.6). Catalysed by ribose 5-phosphate isomerase A: rpiA (G8E03_13835).

Coenzyme A biosynthesis, pantothenate => CoA (module M00120, complete in this genome)
1) Pantothenate <=> D-4'-Phosphopantothenate. ATP + Pantothenate <=> ADP + D-4'-Phosphopantothenate (R03018, EC 2.7.1.33). Catalysed by type III pantothenate kinase: G8E03_08350.
2) D-4'-Phosphopantothenate <=> (R)-4'-Phosphopantothenoyl-L-cysteine. CTP + D-4'-Phosphopantothenate + L-Cysteine <=> CMP + Diphosphate + (R)-4'-Phosphopantothenoyl-L-cysteine (R04231, EC 6.3.2.5). Catalysed by phosphopantothenoylcysteine decarboxylase / phosphopantothenate---cysteine ligase: coaBC (G8E03_14330).
3) (R)-4'-Phosphopantothenoyl-L-cysteine <=> Pantetheine 4'-phosphate. (R)-4'-Phosphopantothenoyl-L-cysteine <=> Pantetheine 4'-phosphate + CO2 (R03269, EC 4.1.1.36). Catalysed by phosphopantothenoylcysteine decarboxylase / phosphopantothenate---cysteine ligase: coaBC.
4) Pantetheine 4'-phosphate <=> Dephospho-CoA. ATP + Pantetheine 4'-phosphate <=> Diphosphate + Dephospho-CoA (R03035, EC 2.7.7.3). Catalysed by pantetheine-phosphate adenylyltransferase: coaD (G8E03_11735).
5) Dephospho-CoA <=> CoA. ATP + Dephospho-CoA <=> ADP + CoA (R00130, EC 2.7.1.24). Catalysed by dephospho-CoA kinase: coaE (G8E03_02955).

Molybdenum cofactor biosynthesis, GTP => molybdenum cofactor (module M00880, complete in this genome)
1) GTP <=> (8S)-3',8-Cyclo-7,8-dihydroguanosine 5'-triphosphate. GTP + S-Adenosyl-L-methionine + Reduced acceptor <=> (8S)-3',8-Cyclo-7,8-dihydroguanosine 5'-triphosphate + 5'-Deoxyadenosine + L-Methionine + Acceptor (R09394, EC 4.1.99.22). Catalysed by GTP 3',8-cyclase: moaA (G8E03_07840).
2) (8S)-3',8-Cyclo-7,8-dihydroguanosine 5'-triphosphate <=> Precursor Z. (8S)-3',8-Cyclo-7,8-dihydroguanosine 5'-triphosphate + H2O <=> Precursor Z + Diphosphate (R11372, EC 4.6.1.17). Catalysed by cyclic pyranopterin monophosphate synthase: moaC (G8E03_10830).
3) Precursor Z <=> Molybdopterin. Precursor Z + 2 Thiocarboxy-[sulfur-carrier protein] <=> Molybdopterin + 2 Sulfur-carrier protein (R09395, EC 2.8.1.12). Catalysed by molybdopterin synthase catalytic subunit: moaE (G8E03_14875).
4) Molybdopterin <=> Adenylated molybdopterin. ATP + Molybdopterin <=> Diphosphate + Adenylated molybdopterin (R09726, EC 2.7.7.75). Catalysed by molybdopterin adenylyltransferase: moaB (G8E03_02110).
5) Adenylated molybdopterin <=> Molybdoenzyme molybdenum cofactor. Adenylated molybdopterin + Molybdate <=> Molybdoenzyme molybdenum cofactor + AMP + H2O (R09735, EC 2.10.1.1). Catalysed by molybdopterin molybdotransferase: G8E03_06070, G8E03_10835.

Adenine ribonucleotide biosynthesis, IMP => ADP,ATP (module M00049, complete in this genome)
1) IMP <=> N6-(1,2-Dicarboxyethyl)-AMP. GTP + IMP + L-Aspartate <=> GDP + Orthophosphate + N6-(1,2-Dicarboxyethyl)-AMP (R01135, EC 6.3.4.4). Catalysed by adenylosuccinate synthase: G8E03_09405.
2) N6-(1,2-Dicarboxyethyl)-AMP <=> AMP. N6-(1,2-Dicarboxyethyl)-AMP <=> Fumarate + AMP (R01083, EC 4.3.2.2). Catalysed by adenylosuccinate lyase: G8E03_10325.
3) AMP <=> ADP. ATP + AMP <=> 2 ADP (R00127, EC 2.7.4.3). Catalysed by adenylate kinase: G8E03_04820.
4) ADP <=> ATP. ATP + NDP <=> ADP + Nucleoside triphosphate (R00331, EC 2.7.4.6). Catalysed by nucleoside-diphosphate kinase: ndk.
